AGORA2 Staphylococcus epidermidis NIH051668: Thiamine metabolism
Organism: Staphylococcus epidermidis NIH051668
13 reactions and 24 genes.

1. Glycine oxidase, EC 1.4.3.19
   Glycine + O2 -> Hydrogen peroxide + Iminoglycine  (cytosol)
   Genes: 1155131.3.1573.peg

2. Thiazole synthase
   1-deoxy-D-xylulose 5-phosphate + Iminoglycine + Thiocarboxy-[ThiS protein] <-> 2-[(2R,5Z)-2-Carboxy-4-methylthiazol-5(2H)-ylidene]ethyl phosphate + 2 H2O + H+ + [ThiS protein]  (cytosol)
   Genes: 1155131.3.1575.peg

3. Glycine oxidase, EC 1.4.3.19, 1.4.3.3
   Glycine + H2O + O2 -> glyoxylate + Hydrogen peroxide + Ammonium  (cytosol)
   Genes: HMPREF1386_RS04985 or WP_002456682.1

4. tRNA uracil 4-sulfurtransferase
   Adenylyl-[ThiS protein] + S-sulfanylcysteine-[IscS protein] + NADPH <-> AMP + HS-[IscS protein] + NADP+ + Thiocarboxy-[ThiS protein]  (cytosol)
   Genes: 1155131.3.1122_15.peg

5. thiazole phosphate synthesis
   ATP + L-cysteine + 1-deoxy-D-xylulose 5-phosphate + L-tyrosine -> 4-Hydroxy-benzyl alcohol + 4-Methyl-5-(2-phosphoethyl)-thiazole + L-alanine + AMP + CO2 + H2O + H+ + Diphosphate  (cytosol)
   Genes: HMPREF1386_RS04980 and HMPREF1386_RS04975 and (WP_002505468.1 or EQW00_RS06155 [WP_001830848.1] or HMPREF1386_RS07630) and unknown genes and HMPREF1386_RS04970

6. thiamine-phosphate diphosphorylase, EC 2.5.1.3
   2-Methyl-4-amino-5-hydroxymethylpyrimidine diphosphate + 4-Methyl-5-(2-phosphoethyl)-thiazole + H+ -> Diphosphate + Thiamin monophosphate  (cytosol)
   Genes: HMPREF1386_RS00820 or HMPREF1386_RS0112915

7. thiamine-phosphate kinase, EC 2.7.4.16
   ATP + Thiamin monophosphate -> ADP + Thiamine diphosphate  (cytosol)
   Genes: EQW00_RS10825 [WP_001832075.1] or HMPREF1386_RS12265

8. Thiamine-phosphate diphosphorylase
   2-Methyl-4-amino-5-hydroxymethylpyrimidine diphosphate + 4-Methyl-5-[2-(phosphonooxy)ethyl]-1,3-thiazole-2-carboxylate + 2 H+ <-> CO2 + Diphosphate + Thiamin monophosphate  (cytosol)
   Genes: 1155131.3.1572_5.peg or 1155131.3.2436_5.peg

9. Thiamin Pyrophosphokinase (Ec 2.7.6.2)
   ATP + Thiamin -> AMP + H+ + Thiamine diphosphate  (cytosol)
   Genes: HMPREF1386_RS09770

10. thiaminase, EC 3.5.99.2
   H2O + Thiamin -> 4-Amino-5-hydroxymethyl-2-methylpyrimidine + 4-Methyl-5-(2-hydroxyethyl)-thiazole + H+  (cytosol)
   Genes: HMPREF1386_RS12375 or nagB [WP_001832077.1]

11. hydroxymethylpyrimidine kinase (ATP), EC 2.7.1.49
   4-Amino-5-hydroxymethyl-2-methylpyrimidine + ATP -> 4-Amino-2-methyl-5-phosphomethylpyrimidine + ADP + H+  (cytosol)
   Genes: HMPREF1386_RS00810

12. phosphomethylpyrimidine kinase, EC 2.7.4.7
   4-Amino-2-methyl-5-phosphomethylpyrimidine + ATP -> 2-Methyl-4-amino-5-hydroxymethylpyrimidine diphosphate + ADP  (cytosol)
   Genes: 1155131.3.2438_18.peg

13. hydroxyethylthiazole kinase, EC 2.7.1.50
   4-Methyl-5-(2-hydroxyethyl)-thiazole + ATP -> 4-Methyl-5-(2-phosphoethyl)-thiazole + ADP + H+  (cytosol)
   Genes: WP_001829971.1 or HMPREF1386_RS00815

Genes: 1155131.3.1575.peg, 1155131.3.1573.peg, HMPREF1386_RS04985, WP_002456682.1, WP_001829971.1, HMPREF1386_RS00815, HMPREF1386_RS00810, 1155131.3.2438_18.peg, 1155131.3.1122_15.peg, HMPREF1386_RS04980, HMPREF1386_RS04975, WP_002505468.1, EQW00_RS06155, HMPREF1386_RS07630, HMPREF1386_RS04970, HMPREF1386_RS09770, HMPREF1386_RS12375, nagB, EQW00_RS10825, HMPREF1386_RS12265, HMPREF1386_RS00820, HMPREF1386_RS0112915, 1155131.3.1572_5.peg, 1155131.3.2436_5.peg